One subsystem of EMBL GEMs Nocardia soli Y48, a genome-scale metabolic model of Nocardia soli Y48: 3 reactions and 3 genes.
The model file names no subsystems; reactions are grouped by the subsystem or pathway that their identifiers have in BiGG, VMH, KEGG or MetaCyc, so a group may be only a fragment of its pathway.

1. Aminoacetaldehyde oxidation
   Aminoacetaldehyde + H2O + NAD+ -> Glycine + 2 H+ + NADH  (cytosol)
   Genes: WP_071929979.1

2. MSHAMID
   H2O + Bimane conjugated mycothiol (mtb) -> 1D-myo-inositol 2-deoxy-D-glucopyranoside + Acetyl-cystine-bimane  (cytosol)
   Genes: WP_071931898.1

3. Mycothiol synthase
   Acetyl-CoA + Cys-1D-myo-inositol 2-deoxy-D-glucopyranoside -> CoA + Mycothiol (reduced)  (cytosol)
   Genes: WP_071926214.1

Genes: WP_071929979.1, WP_071931898.1, WP_071926214.1

Subsystem: Sulfur metabolism